Histidine metabolism in Arabidopsis thaliana
Subsystem of Arabidopsis (sysbiolux/ISB705MetabolicNetworkModeling), a genome-scale metabolic model of Arabidopsis thaliana. It holds 14 reactions and 16 genes.
The model file names no subsystems; reactions are grouped by the subsystem or pathway that their identifiers have in BiGG, VMH, KEGG or MetaCyc, so a group may be only a fragment of its pathway.

reaction | equation | compartment | EC | gene rule | PMID
R01071_c: 1-(5-phospho-D-ribosyl)-ATP:diphosphate | ATP + 5-Phospho-alpha-D-ribose 1-diphosphate -> Diphosphate + 1-(5-Phospho-D-ribosyl)-ATP | cytoplasm | - | ATP-PRT2 | -
R04035_c: Phosphoribosyl-ATP pyrophosphohydrolase | H2O + 1-(5-Phospho-D-ribosyl)-ATP -> 2 H+ + Diphosphate + Phosphoribosyl-AMP | cytoplasm | - | AT-IE | -
R01159_c: S-adenosyl-L-methionine:L-histidine N-methyltransferase | S-Adenosyl-L-homocysteine + N(pi)-Methyl-L-histidine -> S-Adenosyl-L-methionine + L-Histidine | cytoplasm | - | AT1G50000 or PRMT1A or DIM1A or AT3G13180 or PRMT6 or AT3G27180 or PRMT7 or PRMT11 | -
R01163_c: L-Histidinal:NAD+ oxidoreductase | 2 H+ + NADH + L-Histidine -> H2O + NAD+ + L-Histidinal | cytoplasm | - | - | -
R03012_c: L-Histidinol:NAD+ oxidoreductase | H+ + NADH + L-Histidinal -> NAD+ + L-Histidinol | cytoplasm | - | HDH | -
R04065_c: Imidazole acetaldehyde:NAD+ oxidoreductase | 2 H+ + NADH + Imidazole-4-acetate -> H2O + NAD+ + Imidazole-4-acetaldehyde | cytoplasm | - | ALDH7B4 | -
R02150_c: 1H-Imidazole-4-ethanamine:oxygen oxidoreductase (deaminating) | H2O2 + NH3 + Imidazole-4-acetaldehyde -> H2O + Oxygen + 1H-Imidazole-4-ethanamine | cytoplasm | - | - | -
R01167_c: L-histidine carboxy-lyase (histamine-forming) | CO2 + 1H-Imidazole-4-ethanamine -> L-Histidine | cytoplasm | - | EMB1075 | -
R04640_c: N-(5'-Phospho-D-ribosylformimino)-5-amino-1- (5''-phospho-D-ribosyl)-4-imidazolecarboxamide ketol-isomerase | N-(5'-Phospho-D-1'-ribulosylformimino)-5-amino-1-(5''-phospho-D- -> H+ + 5-(5-Phospho-D-ribosylaminoformimino)-1-(5-phosphoribosyl)- | cytoplasm | - | APG10 | -
R04037_c: 1-(5-phospho-D-ribosyl)-AMP 1,6-hydrolase | 5-(5-Phospho-D-ribosylaminoformimino)-1-(5-phosphoribosyl)- -> H2O + Phosphoribosyl-AMP | cytoplasm | - | AT-IE | -
R04558_c: (3R)-3-Hydroxybutanoyl-[acyl-carrier-protein] hydro-lyase; | L-Glutamine + N-(5'-Phospho-D-1'-ribulosylformimino)-5-amino-1-(5''-phospho-D- -> L-Glutamate + D-erythro-1-(Imidazol-4-yl)glycerol 3-phosphate + 1-(5'-Phosphoribosyl)-5-amino-4-imidazolecarboxamide | cytoplasm | - | - | -
R03243_c: 5-Amino-2-oxopentanoate:2-oxoglutarate aminotransferase | 2 H+ + L-Glutamate + 3-(Imidazol-4-yl)-2-oxopropyl phosphate <-> 2-Oxoglutarate + L-Histidinol phosphate | cytoplasm | - | HISN6B | -
R03013_c: L-Histidinol-phosphate phosphohydrolase | H2O + L-Histidinol phosphate -> Orthophosphate + L-Histidinol | cytoplasm | - | - | -
R03457_c: D-erythro-1-(Imidazol-4-yl)glycerol 3-phosphate hydro-lyase | D-erythro-1-(Imidazol-4-yl)glycerol 3-phosphate -> H2O + 3-(Imidazol-4-yl)-2-oxopropyl phosphate | cytoplasm | - | HISN5B | -